Pathway: Flagellar assembly - Helicobacter cetorum MIT 99-5656
KEGG pathway hcm02040
Organism: Helicobacter cetorum MIT 99-5656 (Prokaryotes > Bacteria > Campylobacterota > Helicobacter)
The steps and any description are KEGG's general ones. This genome's genes are matched to them by orthology.
Class: Cellular Processes > Cell motility

[Genes]
  fliQ (HCD_00690): flagellar biosynthesis protein FliQ [K02420]
  fliI (HCD_00695): flagellum-specific ATP synthase [K02412; EC 7.4.2.8]
  HCD_01085: RNA polymerase factor sigma-54 [K03092]
  HCD_01250: flagellin A [K02406]
  HCD_01335: flagellar motor switch protein [K02417]
  fliL (HCD_01495): flagellar basal body-associated protein FliL [K02415]
  HCD_01635: hypothetical protein [K09860]
  flgE (HCD_01825): flagellar hook protein FlgE [K02390]
  HCD_01995: polar amino acid ABC transporter periplasmic protein [K02424]
  fliH (HCD_02070): flagellar assembly protein H [K02411]
  fliG (HCD_02075): flagellar motor switch protein G [K02410]
  fliF (HCD_02080): flagellar MS-ring protein [K02409]
  flgH (HCD_02165): flagellar basal body L-ring protein [K02393]
  fliR (HCD_03065): flagellar biosynthesis protein FliR [K02421]
  HCD_03450: flagellin B [K02406]
  HCD_03515: RNA polymerase sigma factor RpoD [K03086]
  flgB (HCD_03775): flagellar basal body rod protein FlgB [K02387]
  flgC (HCD_03780): flagellar basal body rod protein FlgC [K02388]
  fliE (HCD_03785): flagellar hook-basal body protein FliE [K02408]
  flgA (HCD_04325): flagellar basal body P-ring biosynthesis protein FlgA [K02386]
  flhA (HCD_05070): flagellar biosynthesis protein FlhA [K02400]
  fliP (HCD_05205): flagellar biosynthesis protein FliP [K02419]
  motB (HCD_05805): flagellar motor protein MotB [K02557]
  HCD_05810: flagellar motor protein MotA [K02556]
  HCD_06115: flagellar motor switch protein FliY [K02417]
  fliM (HCD_06120): flagellar motor switch protein FliM [K02416]
  fliA (HCD_06125): flagellar biosynthesis sigma factor [K02405]
  HCD_06245: hypothetical protein [K02395]
  flgI (HCD_06250): flagellar basal body P-ring protein [K02394]
  HCD_06465: flagellar basal-body rod protein [K02391]
  HCD_06620: hypothetical protein [K02414]
  flgD (HCD_06625): flagellar basal body rod modification protein [K02389]
  flgE (HCD_06630): flagellar hook protein FlgE [K02390]
  fliS (HCD_06895): flagellar protein FliS [K02422]
  fliD (HCD_06900): flagellar capping protein [K02407]
  flhB (HCD_06950): flagellar biosynthesis protein FlhB [K02401]
  flgL (HCD_07200): flagellar hook-associated protein FlgL [K02397]
  flgK (HCD_07275): flagellar hook-associated protein FlgK [K02396]
  flgG (HCD_08605): flagellar basal body rod protein FlgG [K02392]

[Related pathways]
  Bacterial chemotaxis; Bacterial secretion system
